Cardiolipin Biosynthesis CL(i-14:0/15:0/23:0/25:0) (SMP0233089)

Organism: Homo sapiens
Category: Metabolite Pathway / Metabolic

Description:
Cardiolipin (CL) is an important component of the inner mitochondrial membrane where it constitutes about 20% of the total lipid composition. It is essential for the optimal function of numerous enzymes that are involved in mitochondrial energy metabolism (Wikipedia). Cardiolipin biosynthesis occurs mainly in the mitochondria, but there also exists an alternative synthesis route for CDP-diacylglycerol that takes place in the endoplasmic reticulum. This second route may supplement this pathway. All membrane-localized enzymes are coloured dark green in the image. First, dihydroxyacetone phosphate (or glycerone phosphate) from glycolysis is used by the cytosolic enzyme glycerol-3-phosphate dehydrogenase [NAD(+)] to synthesize sn-glycerol 3-phosphate. Second, the mitochondrial outer membrane enzyme glycerol-3-phosphate acyltransferase esterifies an acyl-group to the sn-1 position of sn-glycerol 3-phosphate to form 1-acyl-sn-glycerol 3-phosphate (lysophosphatidic acid or LPA). Third, the enzyme 1-acyl-sn-glycerol-3-phosphate acyltransferase converts LPA into phosphatidic acid (PA or 1,2-diacyl-sn-glycerol 3-phosphate) by esterifying an acyl-group to the sn-2 position of the glycerol backbone. PA is then transferred to the inner mitochondrial membrane to continue cardiolipin synthesis. Fourth, magnesium-dependent phosphatidate cytidylyltransferase catalyzes the conversion of PA into CDP-diacylglycerol. Fifth, CDP-diacylglycerol--glycerol-3-phosphate 3-phosphatidyltransferase synthesizes phosphatidylglycerophosphate (PGP). Sixth, phosphatidylglycerophosphatase and protein-tyrosine phosphatase dephosphorylates PGP to form phosphatidylglycerol (PG). Last, cardiolipin synthase catalyzes the synthesis of cardiolipin by transferring a phosphatidyl group from a second CDP-diacylglycerol to PG. It requires a divalent metal cation cofactor.

Reactions among these elements:
1. Dihydroxyacetone phosphate + NADH => Glycerol 3-phosphate + NAD; catalysed by Glycerol-3-phosphate dehydrogenase [NAD(+)], cytoplasmic (GPD1)
2. Isotetradecanoyl-CoA + Glycerol 3-phosphate => Coenzyme A + LysoPA(i-14:0/0:0); catalysed by Glycerol-3-phosphate acyltransferase (GPAM)

Proteins:
Glycerol-3-phosphate dehydrogenase [NAD(+)], cytoplasmic (GPD1, P21695); 1-Acyl-sn-glycerol-3-phosphate acyltransferase epsilon (AGPAT5, Q9NUQ2); Phosphatidate cytidylyltransferase 2 (CDS2, O95674); CDP-diacylglycerol--glycerol-3-phosphate 3-phosphatidyltransferase, mitochondrial (PGS1, Q32NB8); Phosphatidylglycerophosphatase and protein-tyrosine phosphatase 1 (PTPMT1, Q8WUK0); Cardiolipin synthase (CRLS1, Q9UJA2); Glycerol-3-phosphate acyltransferase

Genes in the diagram:
GPAM

Metabolites:
Coenzyme A; Cytidine monophosphate; Cytidine triphosphate; Dihydroxyacetone phosphate; Glycerol 3-phosphate; Hydrogen Ion; Isotetradecanoyl-CoA; LysoPA(i-14:0/0:0); NAD; NADH; Pentadecanoyl-CoA; PG(16:0/16:0); Phosphate; Pyrophosphate; Water

References:
PMID 16678169, PMID 21173190, PMID 22409430, PMID 16460752, PMID 24549054, PMID 7772607, PMID 14702039, PMID 17974005